# Microbial metabolism in diverse environments - Chryseobacterium sp. T16E-39 (part 1 of 2)
KEGG pathway chry01120
Organism: Chryseobacterium sp. T16E-39 (Prokaryotes > Bacteria > Bacteroidota > Chryseobacterium)
Genes are placed on KEGG's reference pathway by orthology. The organism may not use every step.
Class: Pathway map

Pentose phosphate pathway (Pentose phosphate cycle) (module M00004, complete in this genome)
Step 1: beta-D-Glucose 6-phosphate <=> D-Glucono-1,5-lactone 6-phosphate. beta-D-Glucose 6-phosphate + NADP+ <=> D-Glucono-1,5-lactone 6-phosphate + NADPH + H+ (R02736, EC 1.1.1.363, 1.1.1.49). Catalysed by glucose-6-phosphate 1-dehydrogenase: zwf (CEY12_05875). Alternatively: beta-D-Glucose 6-phosphate + NAD+ <=> D-Glucono-1,5-lactone 6-phosphate + NADH + H+ (R10907, EC 1.1.1.363). Catalysed by glucose-6-phosphate 1-dehydrogenase: zwf.
Step 2: D-Glucono-1,5-lactone 6-phosphate <=> 6-Phospho-D-gluconate. D-Glucono-1,5-lactone 6-phosphate + H2O <=> 6-Phospho-D-gluconate (R02035, EC 3.1.1.31). Catalysed by 6-phosphogluconolactonase: pgl (CEY12_05870); 6-phosphogluconolactonase: CEY12_05800.
Step 3: 6-Phospho-D-gluconate <=> D-Ribulose 5-phosphate. 6-Phospho-D-gluconate + NADP+ <=> D-Ribulose 5-phosphate + CO2 + NADPH + H+ (R01528, EC 1.1.1.44). Catalysed by 6-phosphogluconate dehydrogenase: CEY12_05880. Alternatively: 6-Phospho-D-gluconate + NAD+ <=> D-Ribulose 5-phosphate + CO2 + NADH + H+ (R10221, EC 1.1.1.343). Catalysed by 6-phosphogluconate dehydrogenase: CEY12_05880.
Step 4: D-Ribulose 5-phosphate <=> D-Xylulose 5-phosphate (R01529, EC 5.1.3.1). Catalysed by ribulose-phosphate 3-epimerase: CEY12_01970.
Step 5: From the product of step 3: D-Ribulose 5-phosphate <=> D-Ribose 5-phosphate. D-Ribose 5-phosphate <=> D-Ribulose 5-phosphate (R01056, EC 5.3.1.6). Catalysed by ribose 5-phosphate isomerase B: rpiB (CEY12_14505).
Step 6: D-Ribose 5-phosphate + D-Xylulose 5-phosphate <=> Sedoheptulose 7-phosphate + D-Glyceraldehyde 3-phosphate. Sedoheptulose 7-phosphate + D-Glyceraldehyde 3-phosphate <=> D-Ribose 5-phosphate + D-Xylulose 5-phosphate (R01641, EC 2.2.1.1). Catalysed by transketolase: CEY12_18915, CEY12_18925.
Step 7: Sedoheptulose 7-phosphate + D-Glyceraldehyde 3-phosphate <=> D-Erythrose 4-phosphate + D-Fructose 6-phosphate (R08575, EC 2.2.1.2). Catalysed by transaldolase: fsa (CEY12_05460).
Step 8: D-Erythrose 4-phosphate + D-Xylulose 5-phosphate <=> D-Fructose 6-phosphate + D-Glyceraldehyde 3-phosphate. D-Fructose 6-phosphate + D-Glyceraldehyde 3-phosphate <=> D-Erythrose 4-phosphate + D-Xylulose 5-phosphate (R01067, EC 2.2.1.1). Catalysed by transketolase: CEY12_18915, CEY12_18925.
Step 9: D-Fructose 6-phosphate <=> alpha-D-Glucose 6-phosphate. alpha-D-Glucose 6-phosphate <=> D-Fructose 6-phosphate (R13199, EC 5.3.1.9). Catalysed by glucose-6-phosphate isomerase: CEY12_13295.
Step 10: alpha-D-Glucose 6-phosphate <=> beta-D-Glucose 6-phosphate (R02739, EC 5.3.1.9). Catalysed by glucose-6-phosphate isomerase: CEY12_13295.

Methylcitrate cycle (module M00982, complete in this genome)
Step 1: Oxaloacetate + Propanoyl-CoA <=> 2-Methylcitrate. 2-Methylcitrate + CoA <=> Propanoyl-CoA + Oxaloacetate + H2O (R00931, EC 2.3.3.5). Catalysed by 2-methylcitrate synthase: CEY12_20385.
Step 2: 2-Methylcitrate <=> 2-Methyl-trans-aconitate. Reaction R11263. No gene is listed for this step.
Step 3: 2-Methyl-trans-aconitate <=> (Z)-But-2-ene-1,2,3-tricarboxylate. Reaction R11264. No gene is listed for this step.
* Alternative to steps 2-3: 2-Methylcitrate <=> (Z)-But-2-ene-1,2,3-tricarboxylate. 2-Methylcitrate <=> (Z)-But-2-ene-1,2,3-tricarboxylate + H2O (R04424, EC 4.2.1.79). Catalysed by 2-methylcitrate dehydratase: CEY12_20390.
Step 4: (Z)-But-2-ene-1,2,3-tricarboxylate <=> (2S,3R)-3-Hydroxybutane-1,2,3-tricarboxylate. (2S,3R)-3-Hydroxybutane-1,2,3-tricarboxylate <=> (Z)-But-2-ene-1,2,3-tricarboxylate + H2O (R04425, EC 4.2.1.99). Catalysed by aconitate hydratase 2 / 2-methylisocitrate dehydratase: CEY12_13065.
Step 5: (2S,3R)-3-Hydroxybutane-1,2,3-tricarboxylate <=> Succinate. (2S,3R)-3-Hydroxybutane-1,2,3-tricarboxylate <=> Pyruvate + Succinate (R00409, EC 4.1.3.30). Catalysed by isocitrate/methylisocitrate lyase: CEY12_10380; methylisocitrate lyase: CEY12_20380.
Step 6: Succinate <=> Fumarate. Quinone + Succinate <=> Hydroquinone + Fumarate (R02164, EC 1.3.5.1). Catalysed by succinate dehydrogenase flavoprotein subunit: sdhA (CEY12_09125), sdhA (CEY12_11935); succinate dehydrogenase iron-sulfur subunit: CEY12_09130, CEY12_11925; succinate dehydrogenase cytochrome b subunit: CEY12_03880, CEY12_09120, CEY12_11940.
Step 7: Fumarate <=> (S)-Malate. (S)-Malate <=> Fumarate + H2O (R01082, EC 4.2.1.2). Catalysed by fumarate hydratase, class I: CEY12_13475; fumarate hydratase, class II: fumC (CEY12_13480).
Step 8: (S)-Malate <=> Oxaloacetate. (S)-Malate + NAD+ <=> Oxaloacetate + NADH + H+ (R00342, EC 1.1.1.37). Catalysed by malate dehydrogenase: CEY12_09095. Alternatively: (S)-Malate + Quinone <=> Oxaloacetate + Hydroquinone (R00361, EC 1.1.5.4). Catalysed by malate dehydrogenase (quinone): mqo (CEY12_18545).

Reductive pentose phosphate cycle (Calvin cycle) (module M00165, partly present)
Step 1: CO2 + D-Ribulose 1,5-bisphosphate <=> 3-Phospho-D-glycerate. Reaction R00024. No gene is listed for this step.
Step 2: 3-Phospho-D-glycerate <=> 3-Phospho-D-glyceroyl phosphate. ATP + 3-Phospho-D-glycerate <=> ADP + 3-Phospho-D-glyceroyl phosphate (R01512, EC 2.7.2.3). Catalysed by phosphoglycerate kinase: pgk (CEY12_14510).
Step 3: 3-Phospho-D-glyceroyl phosphate <=> D-Glyceraldehyde 3-phosphate. D-Glyceraldehyde 3-phosphate + Orthophosphate + NAD+ <=> 3-Phospho-D-glyceroyl phosphate + NADH + H+ (R01061, EC 1.2.1.12). Catalysed by glyceraldehyde 3-phosphate dehydrogenase (phosphorylating): gap (CEY12_10960).
Step 4: D-Glyceraldehyde 3-phosphate <=> Glycerone phosphate (R01015, EC 5.3.1.1). Catalysed by triosephosphate isomerase (TIM): CEY12_21025.
Step 5: D-Glyceraldehyde 3-phosphate + Glycerone phosphate <=> D-Fructose 1,6-bisphosphate. D-Fructose 1,6-bisphosphate <=> Glycerone phosphate + D-Glyceraldehyde 3-phosphate (R01068, EC 4.1.2.13). Catalysed by fructose-bisphosphate aldolase, class II: fbaA (CEY12_14830).
Step 6: D-Fructose 1,6-bisphosphate <=> D-Fructose 6-phosphate. D-Fructose 1,6-bisphosphate + H2O <=> D-Fructose 6-phosphate + Orthophosphate (R00762, EC 3.1.3.11). Catalysed by fructose-1,6-bisphosphatase I: CEY12_08625.
Step 7: D-Fructose 6-phosphate + D-Glyceraldehyde 3-phosphate <=> D-Erythrose 4-phosphate + D-Xylulose 5-phosphate. Reaction R01067 (CEY12_18915, CEY12_18925), as in step 8 of module M00004.
Step 8: D-Erythrose 4-phosphate + Glycerone phosphate <=> Sedoheptulose 1,7-bisphosphate. Sedoheptulose 1,7-bisphosphate <=> Glycerone phosphate + D-Erythrose 4-phosphate (R01829, EC 4.1.2.13). Catalysed by fructose-bisphosphate aldolase, class II: fbaA.
Step 9: From the product of step 7: D-Erythrose 4-phosphate + D-Fructose 6-phosphate <=> Sedoheptulose 7-phosphate + D-Glyceraldehyde 3-phosphate. Reaction R08575 (fsa), as in step 7 of module M00004.
Step 10: From the product of step 8: Sedoheptulose 1,7-bisphosphate <=> Sedoheptulose 7-phosphate. Reaction R01845. No gene is listed for this step.
Step 11: Sedoheptulose 7-phosphate + D-Glyceraldehyde 3-phosphate <=> D-Ribose 5-phosphate + D-Xylulose 5-phosphate. Reaction R01641 (CEY12_18915, CEY12_18925), as in step 6 of module M00004.
Step 12: D-Ribose 5-phosphate <=> D-Ribulose 5-phosphate. Reaction R01056 (rpiB), as in step 5 of module M00004.
Step 13: From the product of step 11: D-Xylulose 5-phosphate <=> D-Ribulose 5-phosphate. Reaction R01529 (CEY12_01970), as in step 4 of module M00004.
Step 14: D-Ribulose 5-phosphate <=> D-Ribulose 1,5-bisphosphate. Reaction R01523. No gene is listed for this step.

Reductive citrate cycle (Arnon-Buchanan cycle) (module M00173, partly present)
Step 1: Acetyl-CoA <=> Pyruvate. Reaction R01196 or R10866. No gene is listed for this step.
Step 2: Pyruvate <=> Phosphoenolpyruvate. Reaction R00199 or R00206. No gene is listed for this step.
Step 3: Phosphoenolpyruvate <=> Oxaloacetate. Orthophosphate + Oxaloacetate <=> H2O + Phosphoenolpyruvate + CO2 (R00345, EC 4.1.1.31). Catalysed by phosphoenolpyruvate carboxylase: CEY12_00245.
Step 4: Oxaloacetate <=> (S)-Malate. Reaction R00342 (CEY12_09095), as in step 8 of module M00982.
Step 5: (S)-Malate <=> Fumarate. Reaction R01082 (CEY12_13475, fumC), as in step 7 of module M00982.
Step 6: Fumarate <=> Succinate. Reaction R02164 (sdhA, CEY12_09130, CEY12_11925, CEY12_03880, CEY12_09120, CEY12_11940), as in step 6 of module M00982.
Step 7: Succinate <=> Succinyl-CoA. ATP + Succinate + CoA <=> ADP + Orthophosphate + Succinyl-CoA (R00405, EC 6.2.1.5). Catalysed by succinyl-CoA synthetase alpha subunit: CEY12_09545; succinyl-CoA synthetase beta subunit: CEY12_10925.
Step 8: Succinyl-CoA <=> 2-Oxoglutarate. Reaction R01197. No gene is listed for this step.
Step 9: 2-Oxoglutarate <=> Isocitrate. Isocitrate + NADP+ <=> 2-Oxoglutarate + CO2 + NADPH + H+ (R00267, EC 1.1.1.42). Catalysed by isocitrate dehydrogenase: CEY12_06690.
Step 10: Isocitrate <=> cis-Aconitate. Isocitrate <=> cis-Aconitate + H2O (R01900, EC 4.2.1.3). Catalysed by aconitate hydratase: acnA (CEY12_03810), CEY12_13070; aconitate hydratase 2 / 2-methylisocitrate dehydratase: CEY12_13065.
Step 11: cis-Aconitate <=> Citrate. Citrate <=> cis-Aconitate + H2O (R01325, EC 4.2.1.3). Catalysed by aconitate hydratase: acnA, CEY12_13070; aconitate hydratase 2 / 2-methylisocitrate dehydratase: CEY12_13065.
Step 12: Citrate <=> (3S)-Citryl-CoA. Reaction R01322. No gene is listed for this step.
Step 13: (3S)-Citryl-CoA <=> Oxaloacetate + Acetyl-CoA. Reaction R00354. No gene is listed for this step.

Phenylacetate degradation, phenylaxetate => acetyl-CoA/succinyl-CoA (module M00878, partly present)
Step 1: Phenylacetic acid <=> Phenylacetyl-CoA. ATP + Phenylacetic acid + CoA <=> AMP + Diphosphate + Phenylacetyl-CoA (R02539, EC 6.2.1.30). Catalysed by phenylacetate-CoA ligase: CEY12_12910, CEY12_17380.
Step 2: Phenylacetyl-CoA <=> 2-(1,2-Epoxy-1,2-dihydrophenyl)acetyl-CoA. Phenylacetyl-CoA + Oxygen + NADPH + H+ <=> 2-(1,2-Epoxy-1,2-dihydrophenyl)acetyl-CoA + H2O + NADP+ (R09838, EC 1.14.13.149). Catalysed by ring-1,2-phenylacetyl-CoA epoxidase subunit PaaA: CEY12_17390; ring-1,2-phenylacetyl-CoA epoxidase subunit PaaB: CEY12_17400; ring-1,2-phenylacetyl-CoA epoxidase subunit PaaC: paaI (CEY12_17405); ring-1,2-phenylacetyl-CoA epoxidase subunit PaaD: paaJ (CEY12_17410); ring-1,2-phenylacetyl-CoA epoxidase subunit PaaE: CEY12_02680, CEY12_17385.
Step 3: 2-(1,2-Epoxy-1,2-dihydrophenyl)acetyl-CoA <=> 2-Oxepin-2(3H)-ylideneacetyl-CoA (R09837, EC 5.3.3.18). Catalysed by 2-(1,2-epoxy-1,2-dihydrophenyl)acetyl-CoA isomerase: CEY12_17415.
Step 4: 2-Oxepin-2(3H)-ylideneacetyl-CoA <=> 3-Oxo-5,6-dehydrosuberyl-CoA semialdehyde. 2-Oxepin-2(3H)-ylideneacetyl-CoA + H2O <=> 3-Oxo-5,6-dehydrosuberyl-CoA semialdehyde (R09836, EC 3.3.2.12). Catalysed by oxepin-CoA hydrolase / 3-oxo-5,6-dehydrosuberyl-CoA semialdehyde dehydrogenase: CEY12_17455.
Step 5: 3-Oxo-5,6-dehydrosuberyl-CoA semialdehyde <=> 3-Oxo-5,6-dehydrosuberyl-CoA. 3-Oxo-5,6-dehydrosuberyl-CoA semialdehyde + NADP+ + H2O <=> 3-Oxo-5,6-dehydrosuberyl-CoA + NADPH + H+ (R09820, EC 1.2.1.91). Catalysed by oxepin-CoA hydrolase / 3-oxo-5,6-dehydrosuberyl-CoA semialdehyde dehydrogenase: CEY12_17455.
Step 6: 3-Oxo-5,6-dehydrosuberyl-CoA <=> 5-Carboxy-2-pentenoyl-CoA. 3-Oxo-5,6-dehydrosuberyl-CoA + CoA <=> 5-Carboxy-2-pentenoyl-CoA + Acetyl-CoA (R09839, EC 2.3.1.223). Catalysed by 2-(1,2-epoxy-1,2-dihydrophenyl)acetyl-CoA isomerase: CEY12_17415.
Step 7: 5-Carboxy-2-pentenoyl-CoA <=> (3S)-3-Hydroxyadipyl-CoA. Reaction R06942. No gene is listed for this step.
Step 8: (3S)-3-Hydroxyadipyl-CoA <=> 3-Oxoadipyl-CoA. (3S)-3-Hydroxyadipyl-CoA + NAD+ <=> 3-Oxoadipyl-CoA + NADH + H+ (R06941, EC 1.1.1.157, 1.1.1.35). Catalysed by 3-hydroxyacyl-CoA dehydrogenase: CEY12_08605; 3-hydroxybutyryl-CoA dehydrogenase: CEY12_06860, CEY12_17420.
Step 9: 3-Oxoadipyl-CoA <=> Succinyl-CoA. Succinyl-CoA + Acetyl-CoA <=> CoA + 3-Oxoadipyl-CoA (R00829, EC 2.3.1.16, 2.3.1.174). Catalysed by acetyl-CoA acyltransferase: CEY12_02645; 3-oxoadipyl-CoA thiolase: pcaF (CEY12_17435).

Assimilatory sulfate reduction, sulfate => H2S (module M00176, partly present)
Step 1: Sulfate <=> Adenylyl sulfate. ATP + Sulfate <=> Diphosphate + Adenylyl sulfate (R00529, EC 2.7.7.4). Catalysed by sulfate adenylyltransferase subunit 1: CEY12_04180; sulfate adenylyltransferase subunit 2: CEY12_04175.
Step 2: Adenylyl sulfate <=> 3'-Phosphoadenylyl sulfate. Reaction R00509. No gene is listed for this step.
Step 3: 3'-Phosphoadenylyl sulfate <=> Sulfite. Thioredoxin + 3'-Phosphoadenylyl sulfate <=> Thioredoxin disulfide + Sulfite + Adenosine 3',5'-bisphosphate (R02021, EC 1.8.4.8). Catalysed by phosphoadenosine phosphosulfate reductase: CEY12_04170.
Step 4: Sulfite <=> Hydrogen sulfide. Hydrogen sulfide + 3 NADP+ + 3 H2O <=> Sulfite + 3 NADPH + 3 H+ (R00858, EC 1.8.1.2). Catalysed by sulfite reductase (NADPH) flavoprotein alpha-component: CEY12_04200; sulfite reductase (NADPH) hemoprotein beta-component: CEY12_04205.

Further reactions
* Acetyl-CoA <=> Malonyl-CoA. ATP + Acetyl-CoA + HCO3- <=> ADP + Orthophosphate + Malonyl-CoA (R00742, EC 6.4.1.2). Catalysed by acetyl-CoA carboxylase, biotin carboxylase subunit: accC (CEY12_12230); acetyl-CoA carboxylase carboxyl transferase subunit alpha: CEY12_12300; acetyl-CoA carboxylase carboxyl transferase subunit beta: accD (CEY12_14825); acetyl-CoA carboxylase biotin carboxyl carrier protein: accB (CEY12_12225).
* (S)-Methylmalonyl-CoA <=> (R)-Methylmalonyl-CoA. (R)-Methylmalonyl-CoA <=> (S)-Methylmalonyl-CoA (R02765, EC 5.1.99.1). Catalysed by methylmalonyl-CoA/ethylmalonyl-CoA epimerase: mce (CEY12_18175).
* (R)-Methylmalonyl-CoA <=> Succinyl-CoA (R00833, EC 5.4.99.2). Catalysed by methylmalonyl-CoA mutase: CEY12_04950, CEY12_13425.
* (S)-3-Hydroxybutanoyl-CoA <=> Acetoacetyl-CoA. (S)-3-Hydroxybutanoyl-CoA + NAD+ <=> Acetoacetyl-CoA + NADH + H+ (R01975, EC 1.1.1.35). Catalysed by 3-hydroxyacyl-CoA dehydrogenase: CEY12_08605; 3-hydroxyacyl-CoA dehydrogenase: CEY12_02655.
* Acetoacetyl-CoA <=> Acetyl-CoA. 2 Acetyl-CoA <=> CoA + Acetoacetyl-CoA (R00238, EC 2.3.1.16, 2.3.1.9). Catalysed by acetyl-CoA C-acetyltransferase: CEY12_03645, CEY12_04880, CEY12_15575; acetyl-CoA acyltransferase: CEY12_02645.
* 2-Hydroxymuconate <=> gamma-Oxalocrotonate (R03966, EC 5.3.2.6). Catalysed by 4-oxalocrotonate tautomerase: CEY12_03610.
* 2-Hydroxy-5-methyl-cis,cis-muconate <=> 2-Oxo-5-methyl-cis-muconate (R05389, EC 5.3.2.6). Catalysed by 4-oxalocrotonate tautomerase: CEY12_03610.
* (2S)-Ethylmalonyl-CoA <=> (2R)-Ethylmalonyl-CoA (R09979, EC 5.1.99.1). Catalysed by methylmalonyl-CoA/ethylmalonyl-CoA epimerase: mce.
* Oxaloacetate + Acetyl-CoA <=> Citrate. Citrate + CoA <=> Acetyl-CoA + H2O + Oxaloacetate (R00351, EC 2.3.3.1, 2.3.3.5). Catalysed by citrate synthase: CEY12_16850; 2-methylcitrate synthase: CEY12_20385.
* Isocitrate <=> Oxalosuccinate. Isocitrate + NADP+ <=> Oxalosuccinate + NADPH + H+ (R01899, EC 1.1.1.42). Catalysed by isocitrate dehydrogenase: CEY12_06690.
* Oxalosuccinate <=> 2-Oxoglutarate. Oxalosuccinate <=> 2-Oxoglutarate + CO2 (R00268, EC 1.1.1.42). Catalysed by isocitrate dehydrogenase: CEY12_06690.
* 2-Oxoglutarate <=> L-Glutamate. L-Glutamate + NADP+ + H2O <=> 2-Oxoglutarate + Ammonia + NADPH + H+ (R00248, EC 1.4.1.4). Catalysed by glutamate dehydrogenase (NADP+): CEY12_15145.
* 5-Oxopentanoate <=> Glutarate. 5-Oxopentanoate + NAD+ + H2O <=> Glutarate + NADH + H+ (R02401, EC 1.2.1.20). Catalysed by succinate-semialdehyde dehydrogenase / glutarate-semialdehyde dehydrogenase: CEY12_11855.
* Glutaryl-CoA <=> Crotonoyl-CoA. Glutaryl-CoA + Electron-transferring flavoprotein <=> Crotonoyl-CoA + Reduced electron-transferring flavoprotein + CO2 (R02488, EC 1.3.8.6). Catalysed by glutaryl-CoA dehydrogenase: CEY12_02130, CEY12_13280.
* L-2-Aminoadipate 6-semialdehyde <=> L-2-Aminoadipate (R13037). Catalysed by L-aminoadipate-semialdehyde dehydrogenase: CEY12_02795.
* Glycine <=> L-Serine. 5,10-Methylenetetrahydrofolate + Glycine + H2O <=> Tetrahydrofolate + L-Serine (R00945, EC 2.1.2.1). Catalysed by glycine hydroxymethyltransferase: glyA (CEY12_09815).
* Hydroxypyruvate <=> D-Glycerate. D-Glycerate + NAD+ <=> Hydroxypyruvate + NADH + H+ (R01388, EC 1.1.1.26). Catalysed by glyoxylate reductase: CEY12_06825.
* 2-Phospho-D-glycerate <=> Phosphoenolpyruvate. 2-Phospho-D-glycerate <=> Phosphoenolpyruvate + H2O (R00658, EC 4.2.1.11). Catalysed by enolase 1/2/3: CEY12_16845.
* 2-Hydroxy-6-ketononatrienedioate <=> 2-Hydroxy-2,4-pentadienoate. 2-Hydroxy-6-ketononatrienedioate + H2O <=> 2-Hydroxy-2,4-pentadienoate + Fumarate (R06789, EC 3.7.1.14). Catalysed by 2-hydroxy-6-oxonona-2,4-dienedioate hydrolase: CEY12_13975.
* 4-Methylbenzyl alcohol <=> p-Tolualdehyde. 4-Methylbenzyl alcohol + NAD+ <=> p-Tolualdehyde + NADH + H+ (R05282, EC 1.1.1.90). Catalysed by aryl-alcohol dehydrogenase: CEY12_17900.
* 2-Methylbenzyl alcohol <=> 2-Methylbenzaldehyde. 2-Methylbenzyl alcohol + NAD+ <=> 2-Methylbenzaldehyde + NADH + H+ (R05348, EC 1.1.1.90). Catalysed by aryl-alcohol dehydrogenase: CEY12_17900.
* 3-Methylbenzyl alcohol <=> 3-Methylbenzaldehyde. 3-Methylbenzyl alcohol + NAD+ <=> 3-Methylbenzaldehyde + NADH + H+ (R05347, EC 1.1.1.90). Catalysed by aryl-alcohol dehydrogenase: CEY12_17900.
* Coenzyme M 7-mercaptoheptanoylthreonine-phosphate heterodisulfide <=> Coenzyme B + Coenzyme M. Coenzyme M 7-mercaptoheptanoylthreonine-phosphate heterodisulfide + Dihydromethanophenazine <=> Coenzyme B + Coenzyme M + Methanophenazine (R04540, EC 1.8.98.1). Catalysed by heterodisulfide reductase subunit D: CEY12_13240.
* Acetate <=> Acetyl-CoA. ATP + Acetate + CoA <=> AMP + Diphosphate + Acetyl-CoA (R00235, EC 6.2.1.1). Catalysed by acetyl-CoA synthetase: acs (CEY12_00385).
* 10-Formyltetrahydrofolate <=> 5,10-Methenyltetrahydrofolate. 5,10-Methenyltetrahydrofolate + H2O <=> 10-Formyltetrahydrofolate + H+ (R01655, EC 3.5.4.9). Catalysed by methylenetetrahydrofolate dehydrogenase (NADP+) / methenyltetrahydrofolate cyclohydrolase: CEY12_13300.
* 5,10-Methenyltetrahydrofolate <=> 5,10-Methylenetetrahydrofolate. 5,10-Methylenetetrahydrofolate + NADP+ <=> 5,10-Methenyltetrahydrofolate + NADPH (R01220, EC 1.5.1.5). Catalysed by methylenetetrahydrofolate dehydrogenase (NADP+) / methenyltetrahydrofolate cyclohydrolase: CEY12_13300.
* 5,10-Methylenetetrahydrofolate <=> 5-Methyltetrahydrofolate. 5-Methyltetrahydrofolate + NAD+ <=> 5,10-Methylenetetrahydrofolate + NADH + H+ (R07168, EC 1.5.1.54). Catalysed by methylenetetrahydrofolate reductase (NADH): metF (CEY12_17070).
* (2R)-3-Sulfolactate <=> 3-Sulfopyruvate. (2R)-3-Sulfolactate + NAD+ <=> 3-Sulfopyruvate + NADH + H+ (R07136, EC 1.1.1.37). Catalysed by malate dehydrogenase: CEY12_09095.
* L-Aspartate <=> 4-Phospho-L-aspartate. ATP + L-Aspartate <=> ADP + 4-Phospho-L-aspartate (R00480, EC 2.7.2.4). Catalysed by aspartate kinase: CEY12_08630; bifunctional aspartokinase / homoserine dehydrogenase 1: CEY12_10730, CEY12_17050.
* 4-Phospho-L-aspartate <=> L-Aspartate 4-semialdehyde. L-Aspartate 4-semialdehyde + Orthophosphate + NADP+ <=> 4-Phospho-L-aspartate + NADPH + H+ (R02291, EC 1.2.1.11). Catalysed by aspartate-semialdehyde dehydrogenase: CEY12_15895.
* 5-Carboxymethyl-2-hydroxymuconate <=> 5-Carboxy-2-oxohept-3-enedioate (R04379, EC 5.3.3.10). Catalysed by 5-carboxymethyl-2-hydroxymuconate isomerase: CEY12_05530.
* 3-Oxopropanoate <=> Acetyl-CoA. 3-Oxopropanoate + CoA + NAD+ <=> Acetyl-CoA + CO2 + NADH + H+ (R00705, EC 1.2.1.18, 1.2.1.27). Catalysed by malonate-semialdehyde dehydrogenase (acetylating) / methylmalonate-semialdehyde dehydrogenase: mmsA (CEY12_20395).
